Methane metabolism in Gardnerella vaginalis
Subsystem of 2702.194 (emmamglass/Gardnerella_Pangenome), a genome-scale metabolic model of Gardnerella vaginalis. It holds 3 reactions and 3 genes.
The model file names no subsystems; reactions are grouped by the subsystem or pathway that their identifiers have in BiGG, VMH, KEGG or MetaCyc, so a group may be only a fragment of its pathway.
The model names genes by KEGG entries, such as cthm:CFE_0172. These are probably homologs, not this organism's own genes.

1. carbon-monoxide,water:ferredoxin oxidoreductase (rxn33380_c), EC 1.2.7.4
   Reducedferredoxin + CO2 + 3 H+ <=> CO + Oxidizedferredoxin + H2O  (cytosol)
   Genes: cthm:CFE_0172

2. Fructose-Bisphosphate Aldolase, Putative (rxn31335_c), EC 4.1.2.13
   Glycerone-phosphate + Glyceraldehyde3-phosphate <=> D-fructose-1,6-bisphosphate  (cytosol)
   Genes: gvg:HMPREF0421_20056

3. D-Arabino-Hex-3-Ulose-6-Phosphate Isomerase (rxn03644_c), EC 5.3.1.27
   D-arabino-6-Phospho-hex-3-ulose <=> D-fructose-6-phosphate  (cytosol)
   Genes: gvg:HMPREF0421_21239